mergedModel (LewisLabUCSD/celegans_reconciliation): Glyoxylate and dicarboxylate metabolism
Organism: Caenorhabditis elegans
9 reactions and 6 genes.

- H2O + 2-Phosphoglycolate => Phosphate + glycolate in the cytosol. phosphoglycolate phosphatase, encoded by pgph-3 [WBGene00016892] or pgph-2 [WBGene00018424] or pgph-1 [WBGene00019604]. GENE_LIST: C53A3.2; K09H11.7; F44E7.2
Equation: [c] : 2pglyc + h2o = glyclt + pi
- O2 + glycolate => Hydrogen peroxide + Glyoxylate in the cytosol. Glycolate:oxygen 2-oxidoreductase, encoded by F41E6.5 [WBGene00018286]. GENE_LIST: F41E6.5
Equation: [c] : glyclt + o2 = glx + h2o2
- H2O + Acetyl-CoA + Glyoxylate => H+ + Coenzyme A + L-Malate in the cytosol. malate synthase, encoded by icl-1 [WBGene00001564]. GENE_LIST: icl-1
Equation: [c] : accoa + glx + h2o = coa + h + mal-L
- Isocitrate <=> Glyoxylate + Succinate in the cytosol. isocitrate lyase, encoded by icl-1 [WBGene00001564]. GENE_LIST: icl-1
Equation: [c] : icit = glx + succ
- H+ + Hydroxypyruvate => CO2 + Glycolaldehyde in the cytosol. hydroxypyruvate decarboxylase, encoded by unknown gene. GENE_LIST:
Equation: [c] : h + hpyr = co2 + gcald
- Isocitrate <=> Succinate + Glyoxylate in the mitochondrion. isocitrate lyase, encoded by icl-1 [WBGene00001564]. GENE_LIST: icl-1
Equation: [m] : icit = glx + succ
- Acetyl-CoA + H2O + Glyoxylate => Coenzyme A + H+ + L-Malate in the mitochondrion. malate synthase, encoded by icl-1 [WBGene00001564]. GENE_LIST: icl-1
Equation: [m] : accoa + glx + h2o = coa + h + mal-L
- H+ + Hydroxypyruvate => CO2 + Glycolaldehyde in the mitochondrion. hydroxypyruvate decarboxylase, encoded by unknown gene. GENE_LIST:
Equation: [m] : h + hpyr = co2 + gcald
- 2-Phosphoglycolate => in the cytosol. Phosphoglycolic acid sink, encoded by NA. GENE_LIST:
Equation: 2pglyc[c] =